ecoli_k12-draft (kshitijtandon/fisabio-gapseq-workshop): cardiolipin biosynthesis III
Organism: an organism or community that the file does not name
33 reactions and 2 genes.

1. CDPdiacylglycerol:sn-glycerol-3-phosphate 3-phosphatidyltransferase (rxn06045_c0), EC 2.7.8.5
   Glycerol-3-phosphate + CDP-diacylglycerol ⇌ CMP + Phosphatidylglycerophosphate  (cytosol)
   Genes: NP_416422.1
   KEGG R01801; MetaNetX MNXR107179

2. Phosphatidylglycerophosphate phosphohydrolase (rxn06080_c0), EC 3.1.3.27
   H2O + Phosphatidylglycerophosphate → Phosphate + H+ + Phosphatidylglycerol  (cytosol)
   Genes: NP_417055.4
   KEGG R02029; MetaNetX MNXR107281

3. Phosphatidylglycerol phosphate phosphatase (Ecoli) (rxn10107_c0), EC 3.1.3.27
   H2O + Phosphatidylglycerophosphate → Phosphate + H+ + Phospatidylglycerol (Ecoli)  (cytosol)
   Genes: NP_417055.4

4. Phosphatidylglycerol synthase (n-C12:0) (rxn09108_c0), EC 2.7.8.5
   Glycerol-3-phosphate + CDP-1,2-didodecanoylglycerol → CMP + Phosphatidylglycerophosphate didodecanoyl  (cytosol)
   Genes: NP_416422.1

5. phosphatidylglycerol phosphate phosphatase (n-C14:0) (rxn09101_c0), EC 3.1.3.27
   H2O + Phosphatidylglycerophosphate didodecanoyl → Phosphate + H+ + Phosphatidylglycerol didodecanoyl  (cytosol)
   Genes: NP_417055.4

6. Phosphatidylglycerol synthase (n-C14:0) (rxn09109_c0), EC 2.7.8.5
   Glycerol-3-phosphate + CDP-1,2-ditetradecanoylglycerol → CMP + Phosphatidylglycerophosphate ditetradecanoyl  (cytosol)
   Genes: NP_416422.1

7. phosphatidylglycerol phosphate phosphatase (n-C14:0) (rxn09102_c0), EC 3.1.3.27
   H2O + Phosphatidylglycerophosphate ditetradecanoyl → Phosphate + H+ + Phosphatidylglycerol ditetradecanoyl  (cytosol)
   Genes: NP_417055.4

8. Phosphatidylglycerol synthase (n-C14:1) (rxn09110_c0), EC 2.7.8.5
   Glycerol-3-phosphate + CDP-1,2-ditetradec-7-enoylglycerol → CMP + Phosphatidylglycerophosphate ditetradec-7-enoyl  (cytosol)
   Genes: NP_416422.1

9. phosphatidylglycerol phosphate phosphatase (n-C14:1) (rxn09103_c0), EC 3.1.3.27
   H2O + Phosphatidylglycerophosphate ditetradec-7-enoyl → Phosphate + H+ + Phosphatidylglycerol ditetradec-7-enoyl  (cytosol)
   Genes: NP_417055.4

10. Phosphatidylglycerol synthase (n-C16:0) (rxn09111_c0), EC 2.7.8.5
   Glycerol-3-phosphate + CDP-1,2-dihexadecanoylglycerol → CMP + Phosphatidylglycerophosphate dihexadecanoyl  (cytosol)
   Genes: NP_416422.1

11. phosphatidylglycerol phosphate phosphatase (n-C16:0) (rxn09104_c0), EC 3.1.3.27
   H2O + Phosphatidylglycerophosphate dihexadecanoyl → Phosphate + H+ + Phosphatidylglycerol dihexadecanoyl  (cytosol)
   Genes: NP_417055.4

12. Phosphatidylglycerol synthase (n-C16:1) (rxn09112_c0), EC 2.7.8.5
   Glycerol-3-phosphate + CDP-1,2-dihexadec-9-enoylglycerol → CMP + Phosphatidylglycerophosphate dihexadec-9-enoyl  (cytosol)
   Genes: NP_416422.1

13. phosphatidylglycerol phosphate phosphatase (n-C16:1) (rxn09105_c0), EC 3.1.3.27
   H2O + Phosphatidylglycerophosphate dihexadec-9-enoyl → Phosphate + H+ + Phosphatidylglycerol dihexadec-9-enoyl  (cytosol)
   Genes: NP_417055.4

14. Phosphatidylglycerol synthase (n-C18:0) (rxn09113_c0), EC 2.7.8.5
   Glycerol-3-phosphate + CDP-1,2-dioctadecanoylglycerol → CMP + Phosphatidylglycerophosphate dioctadecanoyl  (cytosol)
   Genes: NP_416422.1

15. phosphatidylglycerol phosphate phosphatase (n-C18:0) (rxn09106_c0), EC 3.1.3.27
   H2O + Phosphatidylglycerophosphate dioctadecanoyl → Phosphate + H+ + Phosphatidylglycerol dioctadecanoyl  (cytosol)
   Genes: NP_417055.4

16. Phosphatidylglycerol synthase (n-C18:1) (rxn09114_c0), EC 2.7.8.5
   Glycerol-3-phosphate + CDP-1,2-dioctadec-11-enoylglycerol → CMP + Phosphatidylglycerophosphate dioctadec-11-enoyl  (cytosol)
   Genes: NP_416422.1

17. phosphatidylglycerol phosphate phosphatase (n-C18:1) (rxn09107_c0), EC 3.1.3.27
   H2O + Phosphatidylglycerophosphate dioctadec-11-enoyl → Phosphate + H+ + Phosphatidylglycerol dioctadec-11-enoyl  (cytosol)
   Genes: NP_417055.4

18. isoheptadecanoyl-CDPdiacylglycerol:sn-glycerol-3-phosphate 3-phosphatidyltransferase (rxn10259_c0), EC 2.7.8.5
   Glycerol-3-phosphate + CDP-1,2-diisoheptadecanoylglycerol ⇌ CMP + Diisoheptadecanoylphosphatidylglycerophosphate  (cytosol)
   Genes: NP_416422.1

19. isoheptadecanoyl-Phosphatidylglycerophosphate phosphohydrolase (rxn10265_c0), EC 3.1.3.27
   H2O + Diisoheptadecanoylphosphatidylglycerophosphate → Phosphate + H+ + Diisoheptadecanoylphosphatidylglycerol  (cytosol)
   Genes: NP_417055.4

20. anteisoheptadecanoyl-CDPdiacylglycerol:sn-glycerol-3-phosphate 3-phosphatidyltransferase (rxn10260_c0), EC 2.7.8.5
   Glycerol-3-phosphate + CDP-1,2-dianteisoheptadecanoylglycerol ⇌ CMP + Dianteisoheptadecanoylphosphatidylglycerophosphate  (cytosol)
   Genes: NP_416422.1

21. anteisoheptadecanoyl-Phosphatidylglycerophosphate phosphohydrolase (rxn10266_c0), EC 3.1.3.27
   H2O + Dianteisoheptadecanoylphosphatidylglycerophosphate → Phosphate + H+ + Dianteisoheptadecanoylphosphatidylglycerol  (cytosol)
   Genes: NP_417055.4

22. isotetradecanoyl-CDPdiacylglycerol:sn-glycerol-3-phosphate 3-phosphatidyltransferase (rxn10261_c0), EC 2.7.8.5
   Glycerol-3-phosphate + CDP-1,2-diisotetradecanoylglycerol ⇌ CMP + Diisotetradecanoylphosphatidylglycerophosphate  (cytosol)
   Genes: NP_416422.1

23. isotetradecanoyl-Phosphatidylglycerophosphate phosphohydrolase (rxn10267_c0), EC 3.1.3.27
   H2O + Diisotetradecanoylphosphatidylglycerophosphate → Phosphate + H+ + Diisotetradecanoylphosphatidylglycerol  (cytosol)
   Genes: NP_417055.4

24. isopentadecanoyl-CDPdiacylglycerol:sn-glycerol-3-phosphate 3-phosphatidyltransferase (rxn10262_c0), EC 2.7.8.5
   Glycerol-3-phosphate + CDP-1,2-diisopentadecanoylglycerol ⇌ CMP + Diisopentadecanoylphosphatidylglycerophosphate  (cytosol)
   Genes: NP_416422.1

25. isopentadecanoyl-Phosphatidylglycerophosphate phosphohydrolase (rxn10268_c0), EC 3.1.3.27
   H2O + Diisopentadecanoylphosphatidylglycerophosphate → Phosphate + H+ + Diisopentadecanoylphosphatidylglycerol  (cytosol)
   Genes: NP_417055.4

26. anteisopentadecanoyl-CDPdiacylglycerol:sn-glycerol-3-phosphate 3-phosphatidyltransferase (rxn10263_c0), EC 2.7.8.5
   Glycerol-3-phosphate + CDP-1,2-dianteisopentadecanoylglycerol ⇌ CMP + Dianteisopentadecanoylphosphatidylglycerophosphate  (cytosol)
   Genes: NP_416422.1

27. anteisopentadecanoyl-Phosphatidylglycerophosphate phosphohydrolase (rxn10269_c0), EC 3.1.3.27
   H2O + Dianteisopentadecanoylphosphatidylglycerophosphate → Phosphate + H+ + Dianteisopentadecanoylphosphatidylglycerol  (cytosol)
   Genes: NP_417055.4

28. isohexadecanoyl-CDPdiacylglycerol:sn-glycerol-3-phosphate 3-phosphatidyltransferase (rxn10264_c0), EC 2.7.8.5
   Glycerol-3-phosphate + CDP-1,2-diisohexadecanoylglycerol ⇌ CMP + Diisohexadecanoylphosphatidylglycerophosphate  (cytosol)
   Genes: NP_416422.1

29. isohexadecanoyl-Phosphatidylglycerophosphate phosphohydrolase (rxn10270_c0), EC 3.1.3.27
   H2O + Diisohexadecanoylphosphatidylglycerophosphate → Phosphate + H+ + Diisohexadecanoylphosphatidylglycerol  (cytosol)
   Genes: NP_417055.4

30. PGP phosphatase (rxn20527_c0), EC 3.1.3.27
   H2O + phosphatidylglycerolphosphate (1-oleoyl, 2-palmitoyl) → Phosphate + (2S)-2,3-dihydroxypropyl (2R)-2-(hexadecanoyloxy)-3-[(9Z)-octadec-9-enoyloxy]propyl phosphate  (cytosol)
   Genes: NP_417055.4

31. phosphatidylglycerol phosphatase (rxn36936_c0), EC 3.1.3.27
   H2O + phosphatidylglycerolphosphate (1,2-di-stearoyl) → Phosphate + phosphatidylglycerol (dioctadecanoyl, n-C18:0)  (cytosol)
   Genes: NP_417055.4

32. phosphatidylglycerol phosphatase (rxn36937_c0), EC 3.1.3.27
   H2O + 1,2-dipalmitoyl-phosphatidylglycerol-phosphate → Phosphate + (2R)-2,3-bis(hexadecanoyloxy)propyl (2S)-2,3-dihydroxypropyl phosphate  (cytosol)
   Genes: NP_417055.4

33. phosphatidylglycerol phosphatase (rxn36938_c0), EC 3.1.3.27
   H2O + Phosphatidylglycerophosphate (dihexadec-9-enoyl, n-C16:1) → Phosphate + phosphatidylglycerol (dihexadec-9-enoyl, n-C16:1)  (cytosol)
   Genes: NP_417055.4